Prevotella_pallens_ATCC_700821 (opencobra/cobratoolbox), a genome-scale metabolic model of Prevotella pallens ATCC 700821: subsystems with one or two reactions

Ascorbate and aldarate metabolism
1. 2-Dehydro-3-deoxy-L-arabinonate hydro-lyase (2DDPENTHL)
   2-Dehydro-3-deoxy-L-pentonate => H2O + 2,5-Dioxopentanoate  (cytosol)
   Genes: g.28900.CDS.1191
2. galactarate dehydratase (GALCTD), EC 4.2.1.42
   D-Galactarate => H2O + 5-Dehydro-4-deoxy-D-glucarate  (cytosol)
   Genes: g.28900.CDS.662 or g.28900.CDS.1682 or g.28900.CDS.2108

Tyrosine metabolism
1. 3,4-Dihydroxyphenylethyleneglycol:NAD+ oxidoreductase (34DHOXPEGOX), EC 1.1.1.1
   H+ + NADH + 3,4-Dihydroxymandelaldehyde <=> NAD+ + 3,4-Dihydroxyphenylethyleneglycol  (cytosol)
   Genes: g.28900.CDS.2006

Aminobenzoate degradation
1. 4 hydroxybenzoate carboxy lyase phenol forming (4HBZCL)
   H+ + 4-hydroxybenzoate <=> CO2 + Phenol  (cytosol)
   Genes: g.28900.CDS.843
2. 4-Nitrophenyl phosphate phosphohydrolase (4NTPPH2)
   H2O + 4-nitrophenyl phosphate(2-) => H+ + phosphate + 4-Hydroxynitrobenzene, p-Nitrophenol  (cytosol)
   Genes: g.28900.CDS.2012

beta-Alanine metabolism
1. Aminobutyraldehyde dehydrogenase (ABUTD), EC 1.2.1.-, 1.2.1.19, 1.2.1.3
   H2O + NAD+ + 4-Aminobutanal => 2 H+ + NADH + 4-Aminobutanoate  (cytosol)
   Genes: g.28900.CDS.631
2. aspartate 1-decarboxylase (ASP1DC), EC 4.1.1.11, 4.1.1.15
   H+ + L-aspartate(1-) => CO2 + beta-alanine  (cytosol)
   Genes: 997353.4.peg.2133

Glutathione metabolism
1. alanyl aminopeptidase (cys-gly) (AMPTASECG), EC 3.4.11.1, 3.4.11.2, 3.4.11.23
   H2O + L-cysteinylglycine => Glycine + L-cysteine  (cytosol)
   Genes: g.28900.CDS.2578 or (g.28900.CDS.410 or g.28900.CDS.2358)
2. glutathione disulfide reductase (GTHRD)
   NADP+ + 2 Reduced glutathione <=> H+ + NADPH + Oxidized glutathione  (cytosol)
   Genes: unknown gene

Biotin metabolism
1. 8-amino-7-oxononanoate synthase (AOXSr), EC 2.3.1.47
   H+ + L-alanine + Pimeloyl-CoA <=> CoA + CO2 + 8-Amino-7-oxononanoate  (cytosol)
   Genes: g.28900.CDS.1106

Butanoate metabolism
1. Butyrate kinase, reversible (BUTKr), EC 2.7.2.7
   ATP + butyrate <=> ADP + Butanoyl phosphate  (cytosol)
   Genes: g.28900.CDS.2226

Benzoate degradation
1. 4-carboxymuconolactone decarboxylase (CMLDC), EC 4.1.1.44
   H+ + 2-Carboxy-2,5-dihydro-5-oxofuran-2-acetate => CO2 + 5-Oxo-4,5-dihydrofuran-2-acetate  (cytosol)
   Genes: g.28900.CDS.2597

Urea cycle
1. L-glutamate 5-semialdehyde dehydratase (spontaneous) (G5SADs)
   L-Glutamate 5-semialdehyde => H2O + H+ + 1-Pyrroline-5-carboxylate  (cytosol)
   Genes: unknown gene
2. 2-Oxoglutaramate amidohydrolase Glutamate metabolism EC:3.5.1.3 (r0085), EC 3.5.1.111
   H2O + 2-oxoglutaramate => Ammonium + 2-Oxoglutarate  (cytosol)
   Genes: g.28900.CDS.1175

tRNA Charging
1. Glutamyl-tRNA synthetase (GLUTRS), EC 6.1.1, 6.1.1.17, 6.1.1.24
   L-glutamate(1-) + ATP + tRNA (Glu) => AMP + Diphosphate + L-Glutamyl-tRNA(Glu)  (cytosol)
   Genes: g.28900.CDS.1604

Tetrahydrobiopterin metabolism
1. GTP cyclohydrolase I (GTPCI), EC 3.5.4.16
   H2O + GTP => H+ + 7,8-dihydroneopterin 3'-triphosphate(4-) + Formate  (cytosol)
   Genes: 997353.4.peg.1524

Miscellaneous
1. carboxylic acid dissociation (H2CO3D)
   H2O + CO2 <=> H+ + Bicarbonate  (cytosol)
2. inorganic triphosphatase (PPA2), EC 3.6.1.25
   H2O + triphosphate(5-) => H+ + phosphate + Diphosphate  (cytosol)

Squalene and cholesterol synthesis
1. mevalonate kinase (atp) cytosol (MEVK1c)
   ATP + (R)-mevalonate => H+ + ADP + (R)-5-phosphonatomevalonate(3-)  (cytosol)
   Genes: g.28900.CDS.188

Inositol phosphate metabolism
1. Myo-inositol-1-phosphate isomerase (MI1PI)
   1D-myo-inositol 1-phosphate(2-) <=> D-Glucose 6-phosphate  (cytosol)
   Genes: g.28900.CDS.1983

Oxidative phosphorylation
1. inorganic diphosphatase (PPA), EC 3.6.1.1
   H2O + Diphosphate => H+ + 2 phosphate  (cytosol)

Heme synthesis
1. protoporphyrin hydrolase (PPPH)
   3 O2 + 2 Protoporphyrinogen IX => 6 H2O + 2 Protoporphyrin  (cytosol)
   Genes: g.28900.CDS.332

Others
1. NADPH protein-disulfide oxidoreductase (PRODTHLOX)
   NADP+ + Protein dithiol <=> H+ + NADPH + Protein disulfide  (cytosol)
   Genes: g.28900.CDS.14
2. Peptide-methionine thioredoxin-disulfide S-oxidoreductase (TRDOXOX)
   H2O + Oxidized thioredoxin + Peptide-L-methionine <=> Reduced thioredoxin + Peptide-L-methionine (R)-S-oxide  (cytosol)
   Genes: g.28900.CDS.2277

Plant polysaccharide degradation
1. raffinose hydrolyzing enzyme (RAFH), EC 3.2.1.26
   H2O + Raffinose => D-Fructose + Melibiose  (cytosol)
   Genes: g.28900.CDS.458
2. sucrose hydrolyzing enzyme (SUCR), EC 2.4.1.10, 2.4.1.4, 2.4.1.9
   H2O + Sucrose => D-glucose + D-Fructose  (cytosol)
   Genes: g.28900.CDS.1677

Vitamin A metabolism
1. retinol dehydrogenase (all-trans) (RDH1), EC 1.1.1.1, 1.1.1.105
   NAD+ + All-trans-Retinol <=> H+ + NADH + All-trans-Retinal  (cytosol)
   Genes: g.28900.CDS.2006

ROS detoxification
1. hydrogen peroxide reductase (thioredoxin) (THIORDXi), EC 1.11.1.15, 1.11.1.16
   Hydrogen peroxide + Reduced thioredoxin => 2 H2O + Oxidized thioredoxin  (cytosol)
   Genes: g.28900.CDS.1664 or g.28900.CDS.586

Sulfur metabolism
1. Thioredoxin reductase (EC 1.8.1.9) (TRDRr)
   H+ + NADPH + Oxidized thioredoxin <=> NADP+ + Reduced thioredoxin  (cytosol)
   Genes: g.28900.CDS.2251

Unassigned
1. ATP:(R)-glycerate 3-phosphotransferase Glycine, serine and threonine metabolism EC:2.7.1.31 (r0339)
   ATP + D-glycerate => H+ + ADP + 3-Phospho-D-glycerate  (cytosol)
   Genes: g.28900.CDS.290 or g.28900.CDS.298

Bile acid synthesis
1. alcohol dehydrogenase Bile acid biosynthesis EC:1.1.1.1 (r0739)
   NAD+ + 5beta-cholestane-3alpha,7alpha,26-triol <=> H+ + NADH + 3alpha,7alpha-dihydroxy-5beta-cholestan-26-al  (cytosol)
   Genes: g.28900.CDS.2006